One subsystem of AGORA2 Staphylococcus aureus M0035, a genome-scale metabolic model of Staphylococcus aureus M0035, version 2.01: 8 reactions and 8 genes.

1. L-alanine dehydrogenase, EC 1.4.1.1
   L-alanine + Water + Nicotinamide adenine dinucleotide -> proton + Nicotinamide adenine dinucleotide - reduced + Ammonium + Pyruvate  (cytosol)
   Genes: 1157006.3.902.peg or 1157006.3.1229.peg

2. Alanine Racemase, EC 5.1.1.1
   L-alanine <-> D-alanine  (cytosol)
   Genes: 1157006.3.1573.peg

3. D-alanine--D-alanine ligase (EC 6.3.2.4)
   2 D-alanine + ATP -> ADP + D-Alanyl-D-alanine + proton + hydrogenphosphate  (cytosol)

4. Argininosuccinate Lyase, EC 4.3.2.1
   N(omega)-(L-Arginino)succinate <-> L-arginine + Fumarate  (cytosol)
   Genes: 1157006.3.1427_25.peg or 1157006.3.420_26.peg

5. Argininosuccinate Synthase, EC 6.3.4.5
   L-aspartate + ATP + L-citrulline -> AMP + N(omega)-(L-Arginino)succinate + proton + Diphosphate  (cytosol)
   Genes: 1157006.3.421_23.peg

6. Asparagine Synthase (Glutamine-Hydrolysing), EC 6.3.5.4
   L-aspartate + ATP + L-glutamine + Water -> AMP + L-asparagine + L-glutamate + proton + Diphosphate  (cytosol)

7. L-Asparagine Amidohydrolase / Cyanoamino Acid Metabolism / Nitrogen Metabolism Ec:3.5.1.1 Ec:3.5.1.38
   L-asparagine + Water -> L-aspartate + Ammonium  (cytosol)
   Genes: 1157006.3.940_15.peg

8. Aspartate Transaminase, EC 2.6.1.1
   2-Oxoglutarate + L-aspartate <-> L-glutamate + Oxaloacetate  (cytosol)
   Genes: 1157006.3.1456.peg

Subsystem: Alanine and aspartate metabolism